One subsystem of lane122s000525_bin.1.p (franciscozorrilla/soil_auxo), a genome-scale metabolic model of an organism or community that the file does not name: 7 reactions and 5 genes.
The model file names no subsystems; reactions are grouped by the subsystem or pathway that their identifiers have in BiGG, VMH, KEGG or MetaCyc, so a group may be only a fragment of its pathway.

1. 4 hydroxyphenylacetate 3 monooxygenase FADH2, EC 1.14.14.9
   4-Hydroxyphenylacetate + FADH2 + O2 => 3-4-Dihydroxyphenylacetate + FAD + H2O  (cytosol)

2. 3 4 dihydroxyphenylacetate 2 3 dioxygenase, EC 1.13.11.15
   3-4-Dihydroxyphenylacetate + O2 => 2-Hydroxy-5-carboxymethylmuconate-Semialdehyde + H+  (cytosol)

3. 4 carboxy 2 hydroxymuconate 6 semialdehyde dehydrogenase, EC 1.1.1.312, 1.2.1.60
   2-Hydroxy-5-carboxymethylmuconate-Semialdehyde + H2O + NAD+ => 5-Carboxymethyl-2-hydroxymuconate + 2 H+ + NADH  (cytosol)
   Genes: NODE_3_length_408571_cov_202_722681_341

4. 5 carboxymethyl 2 hydroxymuconate delta isomerase, EC 5.3.3.10
   5-Carboxymethyl-2-hydroxymuconate => 5-Carboxy-2-oxohept-3-enedioate  (cytosol)

5. 5 carboxy 2 oxohept 3 enedioate decarboxylation
   5-Carboxy-2-oxohept-3-enedioate + H+ => 2-Hydroxyhepta-2-4-dienedioate + CO2  (cytosol)
   Genes: NODE_2_length_1021129_cov_171_744658_488 or NODE_3_length_408571_cov_202_722681_343

6. 2hh24dd hydratase
   2-Hydroxyhepta-2-4-dienedioate + H2O => 4-Hydroxy-2-ketopimelate  (cytosol)
   Genes: NODE_3_length_408571_cov_202_722681_347

7. 4h2kpi Lyase, EC 4.1.2.52
   4-Hydroxy-2-ketopimelate => Pyruvate + Succinic semialdehyde  (cytosol)
   Genes: NODE_3_length_408571_cov_202_722681_346

Genes: NODE_3_length_408571_cov_202_722681_347, NODE_3_length_408571_cov_202_722681_346, NODE_3_length_408571_cov_202_722681_341, NODE_2_length_1021129_cov_171_744658_488, NODE_3_length_408571_cov_202_722681_343

Subsystem: 4 hydroxyphenylacetate catabolism